One subsystem of Path2Models BMID000000141323, a genome-scale metabolic model of Streptococcus pasteurianus (strain ATCC 43144 / JCM 5346 / CDC 1723-81): 5 reactions and 8 genes.
The model assigns no subsystems; reactions are grouped by the KEGG pathway of their KEGG reaction, so a group may be only a fragment of its pathway. Arrows are two-way because the pipeline did not curate directions.

1. 5,10-Methylenetetrahydrofolate:glycine hydroxymethyltransferase, EC 2.1.2.1
   (6R)-5,10-methylenetetrahydrofolate + H2O + glycine <=> L-serine + (6S)-5,6,7,8-tetrahydrofolate  (intracellular)
   Genes: SGPB_0900 or MetaCyc_GJYA_967_MONOMER

2. RXN-5341.c, EC 3.2.1.21
   H2O + linamarin <=> beta-D-glucose + 2-hydroxy-2-methylpropanenitrile  (intracellular)
   Genes: MetaCyc_GJYA_183_MONOMER or MetaCyc_GJYA_1591_MONOMER

3. RXN-9674.c, EC 3.2.1.21
   beta-D-glucose + (2R)-2-hydroxy-2-methylbutanenitrile <=> lotaustralin + H2O  (intracellular)
   Genes: MetaCyc_GJYA_183_MONOMER or MetaCyc_GJYA_1591_MONOMER

4. L-aspartate:ammonia ligase (AMP-forming), EC 6.3.1.1, 6.3.5.4
   H(+) + diphosphate(3-) + AMP + L-asparagine zwitterion <=> NH4(+) + ATP + L-aspartate(1-)  (intracellular)
   Genes: SGPB_0435 or SGPB_1711 or MetaCyc_GJYA_498_MONOMER

5. L-Asparagine amidohydrolase, EC 3.5.1.1, 3.5.1.38, 3.5.5.4
   NH4(+) + L-aspartate(1-) <=> L-asparagine zwitterion + H2O  (intracellular)
   Genes: SGPB_1711 or SGPB_0435 or MetaCyc_GJYA_1781_MONOMER

Subsystem: Cyanoamino acid metabolism